filtered-Reactions.tbl (DriesClose/Validation-PaRMMoSaHN): 4-oxopentanoate degradation
Organism: an organism or community that the file does not name
28 reactions and 3 genes.

reaction | equation | compartment | EC | gene rule | PMID
Succinyl-CoA:acetyl-CoA C-acyltransferase | CoA + 3-Oxoadipyl-CoA -> Acetyl-CoA + Succinyl-CoA | cytosol | 2.3.1.9, 2.3.1.16 | KDHFCO_04870 or KDHFCO_10185 | -
acetyl-CoA:propanoyl-CoA 2-C-acetyltransferase | Acetyl-CoA + Propionyl-CoA <-> CoA + 2-Methylacetoacetyl-CoA | cytosol | 2.3.1.9, 2.3.1.16 | KDHFCO_04870 or KDHFCO_10185 | -
butanoyl-CoA:acetyl-CoA C-butanoyltransferase | Acetyl-CoA + Butyryl-CoA <-> CoA + 3-Oxohexanoyl-CoA | cytosol | 2.3.1.9, 2.3.1.16 | KDHFCO_04870 or KDHFCO_10185 | -
(3R)-3-Hydroxyacyl-CoA:NADP+ oxidoreductase | H+ + NADPH + 3-Oxohexanoyl-CoA <-> NADP + (R)-Hydroxyhexanoyl-CoA | cytosol | 1.1.1.36 | KDHFCO_09250 | -
Octanoyl-CoA:acetyl-CoA C-acyltransferase | Acetyl-CoA + Octanoyl-CoA <-> CoA + 3-Oxodecanoyl-CoA | cytosol | 2.3.1.9, 2.3.1.16 | KDHFCO_04870 or KDHFCO_10185 | -
(3R)-3-Hydroxyacyl-CoA:NADP+ oxidoreductase | H+ + NADPH + 3-Oxodecanoyl-CoA <-> NADP + (R)-Hydroxydecanoyl-CoA | cytosol | 1.1.1.36 | KDHFCO_09250 | -
myristoyl-CoA:acetylCoA C-myristoyltransferase | Acetyl-CoA + Myristoyl-CoA <-> CoA + 3-Oxopalmitoyl-CoA | cytosol | 2.3.1.9, 2.3.1.16 | KDHFCO_04870 or KDHFCO_10185 | -
Decanoyl-CoA:acetyl-CoA C-acyltransferase | Acetyl-CoA + Decanoyl-CoA <-> CoA + 3-Oxododecanoyl-CoA | cytosol | 2.3.1.9, 2.3.1.16 | KDHFCO_04870 or KDHFCO_10185 | -
(R)-Hydroxyacyl-CoA:NADP oxidoreductase | H+ + NADPH + 3-Oxododecanoyl-CoA <-> NADP + (R)-3-Hydroxydodecanoyl-CoA | cytosol | 1.1.1.36 | KDHFCO_09250 | -
Hexanoyl-CoA:acetyl-CoA C-acyltransferase | Acetyl-CoA + Hexanoyl-CoA <-> CoA + 3-Oxooctanoyl-CoA | cytosol | 2.3.1.9, 2.3.1.16 | KDHFCO_04870 or KDHFCO_10185 | -
(3R)-3-Hydroxyacyl-CoA:NADP+ oxidoreductase | H+ + NADPH + 3-Oxooctanoyl-CoA <-> NADP + (R)-Hydroxyoctanoyl-CoA | cytosol | 1.1.1.36 | KDHFCO_09250 | -
rxn03796 | CoA + Benzoyl acetyl-CoA <-> H+ + Acetyl-CoA + Benzoyl-CoA | cytosol | 2.3.1.9, 2.3.1.16 | KDHFCO_04870 or KDHFCO_10185 | -
Acyl-CoA:acetyl-CoA C-acyltransferase | Acetyl-CoA + Acyl-CoA <-> CoA + 3-Oxoacyl-CoA | cytosol | 2.3.1.9, 2.3.1.16 | KDHFCO_04870 or KDHFCO_10185 | -
(3R)-3-Hydroxyacyl-CoA:NADP+ oxidoreductase | NADP + (R)-3-Hydroxyacyl-CoA <-> H+ + NADPH + 3-Oxoacyl-CoA | cytosol | 1.1.1.36 | KDHFCO_09250 | -
Lauroyl-CoA:acetyl-CoA C-acyltransferase | Acetyl-CoA + Lauroyl-CoA <-> CoA + 3-Oxotetradecanoyl-CoA | cytosol | 2.3.1.9, 2.3.1.16 | KDHFCO_04870 or KDHFCO_10185 | -
(3R)-3-Hydroxyacyl-CoA:NADP+ oxidoreductase | H+ + NADPH + 3-Oxotetradecanoyl-CoA <-> NADP + (R)-3-hydroxytetradecanoyl-coa | cytosol | 1.1.1.36 | KDHFCO_09250 | -
rxn07681 | Acetyl-CoA + OPC6-CoA <-> CoA + 3-Oxo-OPC8-CoA | cytosol | 2.3.1.9, 2.3.1.16 | KDHFCO_04870 or KDHFCO_10185 | -
rxn07685 | Acetyl-CoA + OPC4-CoA <-> CoA + 3-Oxo-OPC6-CoA | cytosol | 2.3.1.9, 2.3.1.16 | KDHFCO_04870 or KDHFCO_10185 | -
rxn07689 | Acetyl-CoA + (+)-7-Isojasmonic acid CoA <-> CoA + 3-Oxo-OPC4-CoA | cytosol | 2.3.1.9, 2.3.1.16 | KDHFCO_04870 or KDHFCO_10185 | -
rxn07727 | Acetyl-CoA + (4Z,7Z,10Z,13Z,16Z,19Z)-Docosahexaenoyl-CoA <-> CoA + (6Z,9Z,12Z,15Z,18Z,21Z)-3-Oxotetracosahexa-6,9,12,15,18,21-enoyl-CoA | cytosol | 2.3.1.9, 2.3.1.16 | KDHFCO_04870 or KDHFCO_10185 | -
rxn07743 | Acetyl-CoA + (4Z,7Z,10Z,13Z,16Z)-Docosapentaenoyl-CoA <-> CoA + (6Z,9Z,12Z,15Z,18Z)-3-Oxotetracosapenta-6,9,12,15,18-enoyl-CoA | cytosol | 2.3.1.9, 2.3.1.16 | KDHFCO_04870 or KDHFCO_10185 | -
7-methyl-3-oxo-6-octenoyl-CoA:acetyl-CoA C-acyltransferase | CoA + 7-Methyl-3-oxo-6-octenoyl-CoA <-> Acetyl-CoA + 5-Methylhex-4-enoyl-CoA | cytosol | 2.3.1.9, 2.3.1.16 | KDHFCO_04870 or KDHFCO_10185 | -
3-methylcrotonyl-CoA:acetyl-CoA C-acyltransferase | CoA + 5-Methyl-3-oxo-4-hexenoyl-CoA <-> H+ + Acetyl-CoA + Dimethylacryloyl-CoA | cytosol | 2.3.1.9, 2.3.1.16 | KDHFCO_04870 or KDHFCO_10185 | -
acetyl-CoA C-acyltransferase, putative / 3-ketoacyl-CoA thiolase, putative | CoA + 3alpha,7alpha-Dihydroxy-5beta-24-oxocholestanoyl-CoA -> Propionyl-CoA + Chenodeoxyglycocholoyl-CoA | cytosol | 2.3.1.9, 2.3.1.16 | KDHFCO_04870 or KDHFCO_10185 | -
3-ketoacyl-CoA thiolase | CoA + 3-Oxostearoyl-CoA -> H+ + Acetyl-CoA + Palmitoyl-CoA | cytosol | 2.3.1.9, 2.3.1.16 | KDHFCO_04870 or KDHFCO_10185 | -
3_Hydroxybutyryl_CoA_reductase | NAD + M_3_Hydroxybutyryl_CoA <-> 2 H+ + NADH + Acetoacetyl-CoA | cytosol | 1.1.1.36 | KDHFCO_09250 | -
(R)-3-Hydroxybutanoyl-CoA:NADP+ oxidoreductase | H+ + NADPH + Acetoacetyl-CoA -> NADP + (R)-3-Hydroxybutanoyl-CoA | cytosol | 1.1.1.36 | KDHFCO_09250 | -
(S)-3-Hydroxybutanoyl-CoA:NADP+ oxidoreductase | 2 H+ + NADPH + Acetoacetyl-CoA -> NADP + 3-Hydroxybutanoyl-CoA | cytosol | 1.1.1.36 | KDHFCO_09250 | -

Genes: KDHFCO_04870, KDHFCO_10185, KDHFCO_09250